MetaCyc:pyrimidine ribonucleosides salvage I in an organism or community that the file does not name
Subsystem of Model Exported from COBRA Toolbox (emilpaulitz/PCM), a genome-scale metabolic model of an organism or community that the file does not name. It holds 3 reactions and 2 genes.

reaction | equation | compartment | EC | gene rule | PMID
ATP:cytidine 5'-phosphotransferase | Adenosine 5-triphosphate + Cytidine => Adenosine 5-diphosphate + Cytidine 5-monophosphate + H+, proton | chloroplast | 2.7.1.213, 2.7.1.48 | At3g27190 or At5g40870 | -
cytidine aminohydrolase | H2O, water + H+, proton + Cytidine => Ammonia + Uridine | chloroplast | 3.5.4.5 | - | -
ATP:uridine 5'-phosphotransferase | Adenosine 5-triphosphate + Uridine => Adenosine 5-diphosphate + H+, proton + Uridine 5-phosphate | chloroplast | 2.7.1.213, 2.7.1.48 | At3g27190 or At5g40870 | -

Genes: At3g27190, At5g40870